# Microbial metabolism in diverse environments - Cyclonatronum proteinivorum (part 1 of 2)
KEGG pathway cprv01120
Organism: Cyclonatronum proteinivorum (Prokaryotes > Bacteria > Balneolota > Cyclonatronum)
Genes are placed on KEGG's reference pathway by orthology. The organism may not use every step.
Class: Pathway map

[Pentose phosphate pathway, non-oxidative phase, fructose-6P => ribose-5P (module M00007, complete in this genome)]
1) D-Fructose 6-phosphate + D-Glyceraldehyde 3-phosphate <=> D-Erythrose 4-phosphate + D-Xylulose 5-phosphate (R01067, EC 2.2.1.1). Catalysed by transketolase: CYPRO_0713.
2) D-Erythrose 4-phosphate + D-Fructose 6-phosphate <=> Sedoheptulose 7-phosphate + D-Glyceraldehyde 3-phosphate. Sedoheptulose 7-phosphate + D-Glyceraldehyde 3-phosphate <=> D-Erythrose 4-phosphate + D-Fructose 6-phosphate (R08575, EC 2.2.1.2). Catalysed by transaldolase: CYPRO_1027.
3) Sedoheptulose 7-phosphate + D-Glyceraldehyde 3-phosphate <=> D-Ribose 5-phosphate + D-Xylulose 5-phosphate (R01641, EC 2.2.1.1). Catalysed by transketolase: CYPRO_0713.
4) D-Xylulose 5-phosphate <=> D-Ribulose 5-phosphate. D-Ribulose 5-phosphate <=> D-Xylulose 5-phosphate (R01529, EC 5.1.3.1). Catalysed by ribulose-phosphate 3-epimerase: CYPRO_0875.
5) D-Ribulose 5-phosphate <=> D-Ribose 5-phosphate. D-Ribose 5-phosphate <=> D-Ribulose 5-phosphate (R01056, EC 5.3.1.6). Catalysed by ribose 5-phosphate isomerase B: CYPRO_1236.

[Phosphate acetyltransferase-acetate kinase pathway, acetyl-CoA => acetate (module M00579, complete in this genome)]
1) Acetyl-CoA <=> Acetyl phosphate. Acetyl-CoA + Orthophosphate <=> CoA + Acetyl phosphate (R00230, EC 2.3.1.8). Catalysed by phosphate acetyltransferase: CYPRO_1593.
2) Acetyl phosphate <=> Acetate. ATP + Acetate <=> ADP + Acetyl phosphate (R00315, EC 2.7.2.1). Catalysed by acetate kinase: CYPRO_1540.

[CAM (Crassulacean acid metabolism), dark (module M00168, complete in this genome)]
1) Phosphoenolpyruvate + CO2 <=> Oxaloacetate. Orthophosphate + Oxaloacetate <=> H2O + Phosphoenolpyruvate + CO2 (R00345, EC 4.1.1.31). Catalysed by phosphoenolpyruvate carboxylase: CYPRO_0214, CYPRO_2898.
2) Oxaloacetate <=> (S)-Malate. (S)-Malate + NAD+ <=> Oxaloacetate + NADH + H+ (R00342, EC 1.1.1.37). Catalysed by malate dehydrogenase: CYPRO_0073.

[Reductive pentose phosphate cycle (Calvin cycle) (module M00165, partly present)]
1) CO2 + D-Ribulose 1,5-bisphosphate <=> 3-Phospho-D-glycerate. Reaction R00024. No gene is listed for this step.
2) 3-Phospho-D-glycerate <=> 3-Phospho-D-glyceroyl phosphate. ATP + 3-Phospho-D-glycerate <=> ADP + 3-Phospho-D-glyceroyl phosphate (R01512, EC 2.7.2.3). Catalysed by phosphoglycerate kinase: CYPRO_1103.
3) 3-Phospho-D-glyceroyl phosphate <=> D-Glyceraldehyde 3-phosphate. D-Glyceraldehyde 3-phosphate + Orthophosphate + NAD+ <=> 3-Phospho-D-glyceroyl phosphate + NADH + H+ (R01061, EC 1.2.1.12). Catalysed by glyceraldehyde 3-phosphate dehydrogenase (phosphorylating): CYPRO_2079.
4) D-Glyceraldehyde 3-phosphate <=> Glycerone phosphate (R01015, EC 5.3.1.1). Catalysed by triosephosphate isomerase (TIM): CYPRO_2110.
5) D-Glyceraldehyde 3-phosphate + Glycerone phosphate <=> D-Fructose 1,6-bisphosphate. D-Fructose 1,6-bisphosphate <=> Glycerone phosphate + D-Glyceraldehyde 3-phosphate (R01068, EC 4.1.2.13). Catalysed by fructose-bisphosphate aldolase, class I: CYPRO_1860.
6) D-Fructose 1,6-bisphosphate <=> D-Fructose 6-phosphate. D-Fructose 1,6-bisphosphate + H2O <=> D-Fructose 6-phosphate + Orthophosphate (R00762, EC 3.1.3.11). Catalysed by fructose-1,6-bisphosphatase III: CYPRO_1964.
7) D-Fructose 6-phosphate + D-Glyceraldehyde 3-phosphate <=> D-Erythrose 4-phosphate + D-Xylulose 5-phosphate. Reaction R01067 (CYPRO_0713), as in step 1 of module M00007.
8) D-Erythrose 4-phosphate + Glycerone phosphate <=> Sedoheptulose 1,7-bisphosphate. Sedoheptulose 1,7-bisphosphate <=> Glycerone phosphate + D-Erythrose 4-phosphate (R01829, EC 4.1.2.13). Catalysed by fructose-bisphosphate aldolase, class I: CYPRO_1860.
9) From the product of step 7: D-Erythrose 4-phosphate + D-Fructose 6-phosphate <=> Sedoheptulose 7-phosphate + D-Glyceraldehyde 3-phosphate. Reaction R08575 (CYPRO_1027), as in step 2 of module M00007.
10) From the product of step 8: Sedoheptulose 1,7-bisphosphate <=> Sedoheptulose 7-phosphate. Reaction R01845. No gene is listed for this step.
11) Sedoheptulose 7-phosphate + D-Glyceraldehyde 3-phosphate <=> D-Ribose 5-phosphate + D-Xylulose 5-phosphate. Reaction R01641 (CYPRO_0713), as in step 3 of module M00007.
12) D-Ribose 5-phosphate <=> D-Ribulose 5-phosphate. Reaction R01056 (CYPRO_1236), as in step 5 of module M00007.
13) From the product of step 11: D-Xylulose 5-phosphate <=> D-Ribulose 5-phosphate. Reaction R01529 (CYPRO_0875), as in step 4 of module M00007.
14) D-Ribulose 5-phosphate <=> D-Ribulose 1,5-bisphosphate. Reaction R01523. No gene is listed for this step.

[Reductive citrate cycle (Arnon-Buchanan cycle) (module M00173, partly present)]
1) Acetyl-CoA <=> Pyruvate. 2 Reduced ferredoxin + Acetyl-CoA + CO2 + 2 H+ <=> 2 Oxidized ferredoxin + Pyruvate + CoA (R01196, EC 1.2.7.11). Catalysed by 2-oxoglutarate/2-oxoacid ferredoxin oxidoreductase subunit alpha: CYPRO_3295; 2-oxoglutarate/2-oxoacid ferredoxin oxidoreductase subunit beta: CYPRO_3294.
2) Pyruvate <=> Phosphoenolpyruvate. Reaction R00199 or R00206. No gene is listed for this step.
3) Phosphoenolpyruvate <=> Oxaloacetate. Reaction R00345 (CYPRO_0214, CYPRO_2898), as in step 1 of module M00168.
4) Oxaloacetate <=> (S)-Malate. Reaction R00342 (CYPRO_0073), as in step 2 of module M00168.
5) (S)-Malate <=> Fumarate. (S)-Malate <=> Fumarate + H2O (R01082, EC 4.2.1.2). Catalysed by fumarate hydratase, class II: CYPRO_1400.
6) Fumarate <=> Succinate. Quinone + Succinate <=> Hydroquinone + Fumarate (R02164, EC 1.3.5.1). Catalysed by succinate dehydrogenase flavoprotein subunit: CYPRO_0901; succinate dehydrogenase iron-sulfur subunit: CYPRO_0902; succinate dehydrogenase cytochrome b subunit: CYPRO_0900.
7) Succinate <=> Succinyl-CoA. ATP + Succinate + CoA <=> ADP + Orthophosphate + Succinyl-CoA (R00405, EC 6.2.1.5). Catalysed by succinyl-CoA synthetase alpha subunit: CYPRO_1927; succinyl-CoA synthetase beta subunit: CYPRO_0782.
8) Succinyl-CoA <=> 2-Oxoglutarate. 2 Reduced ferredoxin + Succinyl-CoA + CO2 + 2 H+ <=> 2 Oxidized ferredoxin + 2-Oxoglutarate + CoA (R01197, EC 1.2.7.11, 1.2.7.3). Catalysed by 2-oxoglutarate/2-oxoacid ferredoxin oxidoreductase subunit alpha: CYPRO_3295; 2-oxoglutarate/2-oxoacid ferredoxin oxidoreductase subunit beta: CYPRO_3294.
9) 2-Oxoglutarate <=> Isocitrate. Isocitrate + NADP+ <=> 2-Oxoglutarate + CO2 + NADPH + H+ (R00267, EC 1.1.1.42). Catalysed by isocitrate dehydrogenase: CYPRO_1735.
10) Isocitrate <=> cis-Aconitate. Isocitrate <=> cis-Aconitate + H2O (R01900, EC 4.2.1.3). Catalysed by aconitate hydratase: CYPRO_0494.
11) cis-Aconitate <=> Citrate. Citrate <=> cis-Aconitate + H2O (R01325, EC 4.2.1.3). Catalysed by aconitate hydratase: CYPRO_0494.
12) Citrate <=> (3S)-Citryl-CoA. Reaction R01322. No gene is listed for this step.
13) (3S)-Citryl-CoA <=> Oxaloacetate + Acetyl-CoA. Reaction R00354. No gene is listed for this step.

[Pentose phosphate pathway (Pentose phosphate cycle) (module M00004, partly present)]
1) beta-D-Glucose 6-phosphate <=> D-Glucono-1,5-lactone 6-phosphate. Reaction R02736 or R10907. No gene is listed for this step.
2) D-Glucono-1,5-lactone 6-phosphate <=> 6-Phospho-D-gluconate. Reaction R02035. No gene is listed for this step.
3) 6-Phospho-D-gluconate <=> D-Ribulose 5-phosphate. Reaction R01528 or R10221. No gene is listed for this step.
4) D-Ribulose 5-phosphate <=> D-Xylulose 5-phosphate. Reaction R01529 (CYPRO_0875), as in step 4 of module M00007.
5) From the product of step 3: D-Ribulose 5-phosphate <=> D-Ribose 5-phosphate. Reaction R01056 (CYPRO_1236), as in step 5 of module M00007.
6) D-Ribose 5-phosphate + D-Xylulose 5-phosphate <=> Sedoheptulose 7-phosphate + D-Glyceraldehyde 3-phosphate. Reaction R01641 (CYPRO_0713), as in step 3 of module M00007.
7) Sedoheptulose 7-phosphate + D-Glyceraldehyde 3-phosphate <=> D-Erythrose 4-phosphate + D-Fructose 6-phosphate. Reaction R08575 (CYPRO_1027), as in step 2 of module M00007.
8) D-Erythrose 4-phosphate + D-Xylulose 5-phosphate <=> D-Fructose 6-phosphate + D-Glyceraldehyde 3-phosphate. Reaction R01067 (CYPRO_0713), as in step 1 of module M00007.
9) D-Fructose 6-phosphate <=> alpha-D-Glucose 6-phosphate. alpha-D-Glucose 6-phosphate <=> D-Fructose 6-phosphate (R13199, EC 5.3.1.9). Catalysed by glucose-6-phosphate isomerase: CYPRO_2286; glucose/mannose-6-phosphate isomerase: CYPRO_2710.
10) alpha-D-Glucose 6-phosphate <=> beta-D-Glucose 6-phosphate (R02739, EC 5.3.1.9). Catalysed by glucose-6-phosphate isomerase: CYPRO_2286; glucose/mannose-6-phosphate isomerase: CYPRO_2710.

[Formaldehyde assimilation, serine pathway (module M00346, partly present)]
1) Glycine <=> L-Serine. 5,10-Methylenetetrahydrofolate + Glycine + H2O <=> Tetrahydrofolate + L-Serine (R00945, EC 2.1.2.1). Catalysed by glycine hydroxymethyltransferase: CYPRO_1235.
2) L-Serine <=> Hydroxypyruvate. Reaction R00588. No gene is listed for this step.
3) Hydroxypyruvate <=> D-Glycerate. D-Glycerate + NAD+ <=> Hydroxypyruvate + NADH + H+ (R01388, EC 1.1.1.26). Catalysed by glyoxylate reductase: CYPRO_1001.
4) D-Glycerate <=> 2-Phospho-D-glycerate. D-Glycerate + ATP <=> 2-Phospho-D-glycerate + ADP (R08572, EC 2.7.1.165). Catalysed by glycerate 2-kinase: CYPRO_1634.
5) 2-Phospho-D-glycerate <=> Phosphoenolpyruvate. 2-Phospho-D-glycerate <=> Phosphoenolpyruvate + H2O (R00658, EC 4.2.1.11). Catalysed by enolase 1/2/3: CYPRO_3332.
6) Phosphoenolpyruvate <=> Oxaloacetate. Reaction R00345 (CYPRO_0214, CYPRO_2898), as in step 1 of module M00168.
7) Oxaloacetate <=> (S)-Malate. Reaction R00342 (CYPRO_0073), as in step 2 of module M00168.
8) (S)-Malate <=> L-Malyl-CoA. Reaction R01256. No gene is listed for this step.
9) L-Malyl-CoA <=> Glyoxylate. Reaction R00473. No gene is listed for this step.
10) Glyoxylate <=> Glycine. Reaction R00588. No gene is listed for this step.

[Further reactions]
  Acetyl-CoA <=> Malonyl-CoA. ATP + Acetyl-CoA + HCO3- <=> ADP + Orthophosphate + Malonyl-CoA (R00742, EC 6.4.1.2). Catalysed by acetyl-CoA carboxylase, biotin carboxylase subunit: CYPRO_1170, CYPRO_2097; acetyl-CoA carboxylase carboxyl transferase subunit alpha: CYPRO_1522; acetyl-CoA carboxylase carboxyl transferase subunit beta: CYPRO_1619; acetyl-CoA carboxylase biotin carboxyl carrier protein: CYPRO_1169.
  3-Hydroxypropionyl-CoA <=> Propenoyl-CoA. 3-Hydroxypropionyl-CoA <=> Propenoyl-CoA + H2O (R03045, EC 4.2.1.17). Catalysed by 3-hydroxyacyl-CoA dehydrogenase / enoyl-CoA hydratase / 3-hydroxybutyryl-CoA epimerase: CYPRO_0423.
  Propanoyl-CoA <=> (S)-Methylmalonyl-CoA. ATP + Propanoyl-CoA + HCO3- <=> ADP + Orthophosphate + (S)-Methylmalonyl-CoA (R01859, EC 6.4.1.3). Catalysed by propionyl-CoA carboxylase beta subunit: CYPRO_2697.
  (S)-Methylmalonyl-CoA <=> (R)-Methylmalonyl-CoA. (R)-Methylmalonyl-CoA <=> (S)-Methylmalonyl-CoA (R02765, EC 5.1.99.1). Catalysed by methylmalonyl-CoA/ethylmalonyl-CoA epimerase: CYPRO_0565.
  (R)-Methylmalonyl-CoA <=> Succinyl-CoA (R00833, EC 5.4.99.2). Catalysed by methylmalonyl-CoA mutase: CYPRO_0265.
  Crotonoyl-CoA <=> (S)-3-Hydroxybutanoyl-CoA. (S)-3-Hydroxybutanoyl-CoA <=> Crotonoyl-CoA + H2O (R03026, EC 4.2.1.17). Catalysed by 3-hydroxyacyl-CoA dehydrogenase / enoyl-CoA hydratase / 3-hydroxybutyryl-CoA epimerase: CYPRO_0423.
  (S)-3-Hydroxybutanoyl-CoA <=> Acetoacetyl-CoA. (S)-3-Hydroxybutanoyl-CoA + NAD+ <=> Acetoacetyl-CoA + NADH + H+ (R01975, EC 1.1.1.35). Catalysed by 3-hydroxyacyl-CoA dehydrogenase / enoyl-CoA hydratase / 3-hydroxybutyryl-CoA epimerase: CYPRO_0423; 3-hydroxyacyl-CoA dehydrogenase: CYPRO_2001.
  Acetoacetyl-CoA <=> Acetyl-CoA. 2 Acetyl-CoA <=> CoA + Acetoacetyl-CoA (R00238, EC 2.3.1.16, 2.3.1.9). Catalysed by acetyl-CoA C-acetyltransferase: CYPRO_0882; acetyl-CoA acyltransferase: CYPRO_2000.
  4-Hydroxy-2-oxopentanoate <=> Pyruvate + Acetaldehyde. Acetaldehyde + Pyruvate <=> 4-Hydroxy-2-oxopentanoate (R00750, EC 4.1.3.39). Catalysed by 4-hydroxy 2-oxovalerate aldolase: CYPRO_2437, CYPRO_2456.
  Acetaldehyde <=> Acetyl-CoA. Acetaldehyde + CoA + NAD+ <=> Acetyl-CoA + NADH + H+ (R00228, EC 1.2.1.10). Catalysed by acetaldehyde dehydrogenase / alcohol dehydrogenase: CYPRO_2004.
  (R)-3-Hydroxybutanoyl-CoA <=> Crotonoyl-CoA. (R)-3-Hydroxybutanoyl-CoA <=> Crotonoyl-CoA + H2O (R03027, EC 4.2.1.55). Catalysed by 3-hydroxybutyryl-CoA dehydratase: CYPRO_0733.
  (2S)-Ethylmalonyl-CoA <=> (2R)-Ethylmalonyl-CoA (R09979, EC 5.1.99.1). Catalysed by methylmalonyl-CoA/ethylmalonyl-CoA epimerase: CYPRO_0565.
  Oxaloacetate + Acetyl-CoA <=> Citrate. Citrate + CoA <=> Acetyl-CoA + H2O + Oxaloacetate (R00351, EC 2.3.3.1, 2.3.3.5). Catalysed by citrate synthase: CYPRO_2896.
  Isocitrate <=> Oxalosuccinate. Isocitrate + NADP+ <=> Oxalosuccinate + NADPH + H+ (R01899, EC 1.1.1.42). Catalysed by isocitrate dehydrogenase: CYPRO_1735.
  Oxalosuccinate <=> 2-Oxoglutarate. Oxalosuccinate <=> 2-Oxoglutarate + CO2 (R00268, EC 1.1.1.42). Catalysed by isocitrate dehydrogenase: CYPRO_1735.
  2-Oxoglutarate <=> L-Glutamate. L-Glutamate + NADP+ + H2O <=> 2-Oxoglutarate + Ammonia + NADPH + H+ (R00248, EC 1.4.1.13, 1.4.1.3, 1.4.1.4). Catalysed by glutamate dehydrogenase (NAD(P)+): CYPRO_0279, CYPRO_1623; glutamate dehydrogenase (NADP+): CYPRO_1886; glutamate synthase (NADPH) large chain: CYPRO_0382; glutamate synthase (NADPH) small chain: CYPRO_0383.
  5-Oxopentanoate <=> Glutarate. 5-Oxopentanoate + NAD+ + H2O <=> Glutarate + NADH + H+ (R02401, EC 1.2.1.20). Catalysed by succinate-semialdehyde dehydrogenase / glutarate-semialdehyde dehydrogenase: CYPRO_0406.
  Glutaryl-CoA <=> Crotonoyl-CoA. Glutaryl-CoA + Electron-transferring flavoprotein <=> Crotonoyl-CoA + Reduced electron-transferring flavoprotein + CO2 (R02488, EC 1.3.8.6). Catalysed by glutaryl-CoA dehydrogenase: CYPRO_2772.
  L-2-Aminoadipate 6-semialdehyde <=> L-2-Aminoadipate (R13037). Catalysed by L-aminoadipate-semialdehyde dehydrogenase: CYPRO_1282.
  2-(1,2-Epoxy-1,2-dihydrophenyl)acetyl-CoA <=> 2-Oxepin-2(3H)-ylideneacetyl-CoA (R09837, EC 5.3.3.18). Catalysed by 2-(1,2-epoxy-1,2-dihydrophenyl)acetyl-CoA isomerase: CYPRO_0864.
  3-Oxo-5,6-dehydrosuberyl-CoA <=> 5-Carboxy-2-pentenoyl-CoA. 3-Oxo-5,6-dehydrosuberyl-CoA + CoA <=> 5-Carboxy-2-pentenoyl-CoA + Acetyl-CoA (R09839, EC 2.3.1.223). Catalysed by 2-(1,2-epoxy-1,2-dihydrophenyl)acetyl-CoA isomerase: CYPRO_0864.
  5-Carboxy-2-pentenoyl-CoA <=> (3S)-3-Hydroxyadipyl-CoA. 5-Carboxy-2-pentenoyl-CoA + H2O <=> (3S)-3-Hydroxyadipyl-CoA (R06942, EC 4.2.1.17). Catalysed by 3-hydroxyacyl-CoA dehydrogenase / enoyl-CoA hydratase / 3-hydroxybutyryl-CoA epimerase: CYPRO_0423.
  (3S)-3-Hydroxyadipyl-CoA <=> 3-Oxoadipyl-CoA. (3S)-3-Hydroxyadipyl-CoA + NAD+ <=> 3-Oxoadipyl-CoA + NADH + H+ (R06941, EC 1.1.1.157, 1.1.1.35). Catalysed by 3-hydroxybutyryl-CoA dehydrogenase: CYPRO_2009; 3-hydroxyacyl-CoA dehydrogenase / enoyl-CoA hydratase / 3-hydroxybutyryl-CoA epimerase: CYPRO_0423.
  3-Oxoadipyl-CoA <=> Succinyl-CoA. Succinyl-CoA + Acetyl-CoA <=> CoA + 3-Oxoadipyl-CoA (R00829, EC 2.3.1.16). Catalysed by acetyl-CoA acyltransferase: CYPRO_2000.
  Acetate <=> Acetyl-CoA. ATP + Acetate + CoA <=> AMP + Diphosphate + Acetyl-CoA (R00235, EC 6.2.1.1). Catalysed by acetyl-CoA synthetase: CYPRO_0967, CYPRO_2231.
  Formate + Tetrahydrofolate <=> 10-Formyltetrahydrofolate. Tetrahydrofolate + Formate + ATP <=> ADP + Orthophosphate + 10-Formyltetrahydrofolate (R00943, EC 6.3.4.3). Catalysed by formate--tetrahydrofolate ligase: CYPRO_0104.
  10-Formyltetrahydrofolate <=> 5,10-Methenyltetrahydrofolate. 5,10-Methenyltetrahydrofolate + H2O <=> 10-Formyltetrahydrofolate + H+ (R01655, EC 3.5.4.9). Catalysed by methylenetetrahydrofolate dehydrogenase (NADP+) / methenyltetrahydrofolate cyclohydrolase: CYPRO_2381.
  5,10-Methenyltetrahydrofolate <=> 5,10-Methylenetetrahydrofolate. 5,10-Methylenetetrahydrofolate + NADP+ <=> 5,10-Methenyltetrahydrofolate + NADPH (R01220, EC 1.5.1.5). Catalysed by methylenetetrahydrofolate dehydrogenase (NADP+) / methenyltetrahydrofolate cyclohydrolase: CYPRO_2381.
  5,10-Methylenetetrahydrofolate <=> 5-Methyltetrahydrofolate. 5-Methyltetrahydrofolate + NAD+ <=> 5,10-Methylenetetrahydrofolate + NADH + H+ (R07168, EC 1.5.1.54). Catalysed by methylenetetrahydrofolate reductase (NADH): CYPRO_0386.
  (2R)-O-Phospho-3-sulfolactate <=> (2R)-3-Sulfolactate. (2R)-O-Phospho-3-sulfolactate + H2O <=> (2R)-3-Sulfolactate + Orthophosphate (R05789, EC 3.1.3.71). Catalysed by 2-phosphosulfolactate phosphatase: CYPRO_1337.
  (2R)-3-Sulfolactate <=> 3-Sulfopyruvate. (2R)-3-Sulfolactate + NAD+ <=> 3-Sulfopyruvate + NADH + H+ (R07136, EC 1.1.1.37). Catalysed by malate dehydrogenase: CYPRO_0073.
  L-Aspartate <=> 4-Phospho-L-aspartate. ATP + L-Aspartate <=> ADP + 4-Phospho-L-aspartate (R00480, EC 2.7.2.4). Catalysed by aspartate kinase: CYPRO_0357; bifunctional aspartokinase / homoserine dehydrogenase 1: CYPRO_1958.
  4-Phospho-L-aspartate <=> L-Aspartate 4-semialdehyde. L-Aspartate 4-semialdehyde + Orthophosphate + NADP+ <=> 4-Phospho-L-aspartate + NADPH + H+ (R02291, EC 1.2.1.11). Catalysed by aspartate-semialdehyde dehydrogenase: CYPRO_1319.
  D-Fructose 6-phosphate <=> D-Fructose 1,6-bisphosphate. ATP + D-Fructose 6-phosphate <=> ADP + D-Fructose 1,6-bisphosphate (R00756, EC 2.7.1.11). Catalysed by 6-phosphofructokinase 1: CYPRO_2285; ATP-dependent phosphofructokinase / diphosphate-dependent phosphofructokinase: CYPRO_1284.
  Nitrite <=> Ammonia. Ammonia + 2 H2O + 6 Ferricytochrome c <=> Nitrite + 6 Ferrocytochrome c + 6 H+ (R05712, EC 1.7.2.2). Catalysed by nitrite reductase (cytochrome c-552): CYPRO_0785; cytochrome c nitrite reductase small subunit: CYPRO_0784.
  Thiosulfate <=> Tetrathionate. 2 Thiosulfate + Decylubiquinone <=> Tetrathionate + Decylubiquinol (R07177, EC 1.8.5.2). Catalysed by thiosulfate dehydrogenase (quinone) large subunit: CYPRO_2723.
  (Z)-But-2-ene-1,2,3-tricarboxylate <=> (2S,3R)-3-Hydroxybutane-1,2,3-tricarboxylate. (2S,3R)-3-Hydroxybutane-1,2,3-tricarboxylate <=> (Z)-But-2-ene-1,2,3-tricarboxylate + H2O (R04425, EC 4.2.1.99). Catalysed by aconitate hydratase A / 2-methylisocitrate dehydratase: CYPRO_0494.
  Acetaldehyde <=> Acetate. Acetaldehyde + NAD+ + H2O <=> Acetate + NADH + H+ (R00710, EC 1.2.1.3). Catalysed by aldehyde dehydrogenase (NAD+): CYPRO_1155, CYPRO_2064.
  Acetaldehyde <=> Acetate. Acetaldehyde + NADP+ + H2O <=> Acetate + NADPH + H+ (R00711, EC 1.2.1.-). Catalysed by aldehyde dehydrogenase: CYPRO_1289.
  Glycolate <=> Glyoxylate. Glycolate + NAD+ <=> Glyoxylate + NADH + H+ (R00717, EC 1.1.1.26). Catalysed by glyoxylate reductase: CYPRO_1001.
  Fumarate + Acetoacetate <=> 4-Fumarylacetoacetate. Acetoacetate + Fumarate <=> 4-Fumarylacetoacetate + H2O (R01364, EC 3.7.1.2). Catalysed by fumarylacetoacetase: CYPRO_2745.
  (S)-Malate <=> Glyoxylate. (S)-Malate + CoA <=> Acetyl-CoA + H2O + Glyoxylate (R00472, EC 2.3.3.9). Catalysed by malate synthase: CYPRO_2168.
  Pyruvate <=> Phosphoenolpyruvate. ATP + Pyruvate <=> ADP + Phosphoenolpyruvate (R00200, EC 2.7.1.40). Catalysed by pyruvate kinase: CYPRO_1373, CYPRO_2699.
  Pyruvate <=> Acetyl-CoA. Pyruvate + CoA + NAD+ <=> Acetyl-CoA + CO2 + NADH + H+ (R00209, EC 1.2.1.104). Catalysed by pyruvate dehydrogenase E1 component subunit alpha: CYPRO_1777; pyruvate dehydrogenase E1 component subunit beta: CYPRO_1778; dihydrolipoyl dehydrogenase: CYPRO_0545; pyruvate dehydrogenase E2 component (dihydrolipoyllysine-residue acetyltransferase): CYPRO_1779.
  Pyruvate <=> Acetyl-CoA. Acetyl-CoA + Formate <=> CoA + Pyruvate (R00212, EC 2.3.1.54). Catalysed by formate C-acetyltransferase: CYPRO_1135.
  Pyruvate + Succinate semialdehyde <=> 2,4-Dihydroxyhept-2-enedioate. Succinate semialdehyde + Pyruvate <=> 2,4-Dihydroxyhept-2-enedioate (R01647, EC 4.1.2.52). Catalysed by 4-hydroxy-2-oxoheptanedioate aldolase: CYPRO_2436, CYPRO_2455.
